Glycine, serine, alanine, and threonine metabolism in Staphylococcus epidermidis VCU105
Subsystem of AGORA2 Staphylococcus epidermidis VCU105, a genome-scale metabolic model of Staphylococcus epidermidis VCU105, version 2.01. It holds 22 reactions and 28 genes.

reaction | equation | compartment | EC | gene rule | PMID
ASPKi: aspartate kinase, irreversible | L-aspartate + ATP -> 4-Phospho-L-aspartate + ADP | cytosol | - | 904328.3.1742.peg or 904328.3.303.peg | -
ASAD: aspartate-semialdehyde dehydrogenase | L-Aspartate 4-semialdehyde + NADP+ + phosphate <-> 4-Phospho-L-aspartate + H+ + NADPH | cytosol | 1.2.1.11 | 904328.3.1743_2.peg | -
CHOLD: choline dehydrogenase | Choline + NAD+ -> betaine aldehyde + H+ + NADH | cytosol | 1.1.1.-, 1.1.1.1 | SEVCU105_RS07930 or (SEVCU105_RS02575 or SEVCU105_RS03620 or WP_001832329.1) | -
BETALDHx: betaine-aldehyde dehydrogenase | betaine aldehyde + H2O + NAD+ -> glycine betaine + 2 H+ + NADH | cytosol | 1.2.1.8 | SEVCU105_RS07925 | -
BETALDHy: betaine-aldehyde dehydrogenase | betaine aldehyde + H2O + NADP+ -> glycine betaine + 2 H+ + NADPH | cytosol | 1.2.1.8 | SEVCU105_RS07925 | -
GLYD: glycerate dehydrogenase | H+ + 3-hydroxypyruvate + NADH <-> D-glycerate + NAD+ | cytosol | 1.1.1.29 | (SEVCU105_RS04160 or SEVCU105_RS10280) or (SEVCU105_RS10280 or SEVCU105_RS04160) or (SEVCU105_RS04160 or SEVCU105_RS10280) | -
GLYDy: Glycerate dehydrogenase (NADP) | H+ + 3-hydroxypyruvate + NADPH <-> D-glycerate + NADP+ | cytosol | 1.1.1.79, 1.1.1.81 | (SEVCU105_RS04160 or SEVCU105_RS10280) or (SEVCU105_RS04160 or SEVCU105_RS10280) | -
HSDx: homoserine dehydrogenase (NADH) | L-homoserine + NAD+ <-> L-Aspartate 4-semialdehyde + H+ + NADH | cytosol | 1.1.1.3 | 904328.3.302.peg | -
HSDy: homoserine dehydrogenase (NADPH) | L-homoserine + NADP+ <-> L-Aspartate 4-semialdehyde + H+ + NADPH | cytosol | 1.1.1.3 | 904328.3.302.peg | -
HSK: homoserine kinase | ATP + L-homoserine -> ADP + H+ + O-phosphonato-L-homoserine(2-) | cytosol | 2.7.1.39 | 904328.3.300_6.peg | -
THRS: Threonine Synthase | H2O + O-phosphonato-L-homoserine(2-) -> phosphate + L-threonine | cytosol | 4.2.3.1 | 904328.3.301.peg | -
THRAi: Threonine aldolase | L-threonine -> Acetaldehyde + Glycine | cytosol | - | 904328.3.317.peg | -
GCCa: glycine-cleavage complex | Glycine + H+ + Lipoylprotein -> S-Aminomethyldihydrolipoylprotein + CO2 | cytosol | 1.4.4.2 | SEVCU105_RS01390 | -
GCCb: glycine cleavage complex | S-Aminomethyldihydrolipoylprotein + 5,6,7,8-Tetrahydrofolate -> Dihydrolipolprotein + 5,10-Methylenetetrahydrofolate + Ammonium | cytosol | 2.1.2.10 | (SEVCU105_RS01385 and SEVCU105_RS04040) or (SEVCU105_RS04815 or purN) | -
GCCc: glycine-cleavage complex | Dihydrolipolprotein + NAD+ -> H+ + Lipoylprotein + NADH | cytosol | 1.8.1.4 | WP_002470581.1 or (unknown gene and SEVCU105_RS04040) or (SEVCU105_RS04040 and unknown gene and SEVCU105_RS01390) | -
GHMT2r: Glycine Hydroxymethyltransferase, Reversible | L-serine + 5,6,7,8-Tetrahydrofolate <-> Glycine + H2O + 5,10-Methylenetetrahydrofolate | cytosol | 2.1.2.1 | 904328.3.2078.peg | -
THRD: L-threonine dehydrogenase | NAD+ + L-threonine -> L-2-amino-3-oxobutanoic acid + H+ + NADH | cytosol | 1.1.1.103 | 904328.3.1087.peg | -
THRD_L: L-Threonine Deaminase | L-threonine -> 2-Oxobutanoate + Ammonium | cytosol | 4.3.1.19 | 904328.3.697_3.peg | -
PGCDr: 3-Phospho-D-glycerateNAD+ 2-oxidoreductase | 3-Phospho-D-glycerate + NAD+ <-> 3-phosphonatooxypyruvate(3-) + H+ + NADH | cytosol | 1.1.1.95 | 904328.3.568.peg or 904328.3.972.peg | -
PSERT: Phosphoserine Transaminase | 3-phosphonatooxypyruvate(3-) + L-glutamate -> 2-Oxoglutarate + O-Phospho-L-serine | cytosol | 2.6.1.52 | 904328.3.971_3.peg | -
PSP_L: Phosphoserine Phosphatase (L-Serine) | H2O + O-Phospho-L-serine -> phosphate + L-serine | cytosol | 3.1.3.3 | 904328.3.973_4.peg | -
CYSTS2: L-Serine hydro-lyase (adding homocysteine) | Hydrogen sulfide + L-serine -> L-cysteine + H2O | cytosol | - | SEVCU105_RS00150 | -

Genes: 904328.3.1743_2.peg, 904328.3.1742.peg, 904328.3.303.peg, SEVCU105_RS07925, SEVCU105_RS07930, SEVCU105_RS02575, SEVCU105_RS03620, WP_001832329.1, SEVCU105_RS00150, SEVCU105_RS01390, SEVCU105_RS01385, SEVCU105_RS04040, SEVCU105_RS04815, purN, WP_002470581.1, 904328.3.2078.peg, SEVCU105_RS04160, SEVCU105_RS10280, 904328.3.302.peg, 904328.3.300_6.peg, 904328.3.568.peg, 904328.3.972.peg, 904328.3.971_3.peg, 904328.3.973_4.peg, 904328.3.317.peg, 904328.3.1087.peg, 904328.3.697_3.peg, 904328.3.301.peg